Fatty acid biosynthesis in Erwinia billingiae Eb661
Subsystem of KBase model GCF_000196615.1, a genome-scale metabolic model of Erwinia billingiae Eb661. It holds 21 reactions and 26 genes.
The model file names no subsystems; reactions are grouped by the subsystem or pathway that their identifiers have in BiGG, VMH, KEGG or MetaCyc, so a group may be only a fragment of its pathway.

reaction | equation | compartment | EC | gene rule | PMID
rxn06672_c0: biotin-carboxyl-carrier-protein:carbon-dioxide ligase (ADP-forming) | ATP + H2CO3 + Holo-[carboxylase] <=> ADP + Phosphate + H+ + Carboxybiotin-carboxyl-carrier protein | cytosol | 6.3.4.14 | accC [EBC_RS22085] and birA [EBC_RS02720] and accB [EBC_RS22080] | -
rxn05458_c0: [Acyl-carrier-protein] acetyltransferase | CoA + H+ + hexadecanoyl-acp <=> Palmitoyl-CoA + ACP | cytosol | - | fabD [EBC_RS10070] | -
rxn05465_c0: Malonyl-CoA:[acyl-carrier-protein] S-malonyltransferase | H+ + Malonyl-CoA + ACP <=> CoA + Malonyl-acyl-carrierprotein- | cytosol | 2.3.1.39, 2.3.1.85, 2.3.1.86 | fabD [EBC_RS10070] | -
rxn05346_c0: butyryl-[acyl-carrier protein]:malonyl-[acyl-carrier-protein] C-acyltransferase (decarboxylating) | Butyryl-ACP + Malonyl-acyl-carrierprotein- => CO2 + 3-Oxohexanoyl-[acp] + ACP | cytosol | 2.3.1.179, 2.3.1.180, 2.3.1.41 | (fabF [EBC_RS12725] and EBC_RS10065 and fabF [EBC_RS10085]) or fabB [EBC_RS17340] | -
rxn05337_c0: (3R)-3-Hydroxyhexanoyl-[acyl-carrier-protein]:NADP+ oxidoreductase | NADP + D-3-Hydroxyhexanoyl-[acp] <=> NADPH + 3-Oxohexanoyl-[acp] | cytosol | 1.1.1.100, 2.3.1.85, 2.3.1.86 | EBC_RS03235 and fabG [EBC_RS10075] and EBC_RS11075 and EBC_RS20160 and EBC_RS07710 and EBC_RS08585 and EBC_RS00135 and EBC_RS04380 and EBC_RS16005 and EBC_RS04385 and EBC_RS12545 and EBC_RS12575 and EBC_RS00130 and EBC_RS12605 and EBC_RS10405 and EBC_RS25120 | -
rxn05349_c0: acetyl-CoA:[acyl-carrier-protein] S-acetyltransferase | Acetyl-CoA + ACP <=> CoA + Acetyl-ACP | cytosol | 2.3.1.179, 2.3.1.180, 2.3.1.38 | fabF [EBC_RS12725] and EBC_RS10065 and fabF [EBC_RS10085] | -
rxn05347_c0: Acyl-[acyl-carrier-protein]:malonyl-[acyl-carrier-protein] C-acyltransferase (decarboxylating) | Malonyl-acyl-carrierprotein- + Acetyl-ACP => CO2 + Acetoacetyl-ACP + ACP | cytosol | 2.3.1.179, 2.3.1.180, 2.3.1.41 | (fabF [EBC_RS12725] and EBC_RS10065 and fabF [EBC_RS10085]) or fabB [EBC_RS17340] | -
rxn05339_c0: (3R)-3-Hydroxybutanoyl-[acyl-carrier protein]:NADP+ oxidoreductase | NADP + (R)-3-Hydroxybutanoyl-[acyl-carrier protein] <=> NADPH + Acetoacetyl-ACP | cytosol | 1.1.1.100, 2.3.1.85, 2.3.1.86 | fabG [EBC_RS10075] and EBC_RS03235 and EBC_RS20160 and EBC_RS11075 and EBC_RS00135 and EBC_RS07710 and EBC_RS08585 and EBC_RS04380 and EBC_RS16005 and EBC_RS04385 and EBC_RS12545 and EBC_RS12605 and EBC_RS12575 and EBC_RS10405 and EBC_RS25120 and EBC_RS00130 | -
rxn09436_c0: fatty-acyl-ACP synthase (n-C14:0ACP), mitochondrial | H2O + 2 NADP + CO2 + Myristoyl-ACP + ACP => 2 NADPH + 2 H+ + Dodecanoyl-ACP + Malonyl-acyl-carrierprotein- | cytosol | - | - | -
rxn05345_c0: dodecanoyl-[acyl-carrier-protein]:malonyl-[acyl-carrier-protein] C-acyltransferase (decarboxylating) | Dodecanoyl-ACP + Malonyl-acyl-carrierprotein- => CO2 + 3-oxotetradecanoyl-acp + ACP | cytosol | 2.3.1.179, 2.3.1.180, 2.3.1.41 | (fabF [EBC_RS12725] and EBC_RS10065 and fabF [EBC_RS10085]) or fabB [EBC_RS17340] | -
rxn05342_c0: (3R)-3-Hydroxytetradecanoyl-[acyl-carrier-protein]:NADP+ oxidoreductase | NADP + HMA <=> NADPH + 3-oxotetradecanoyl-acp | cytosol | 1.1.1.100, 2.3.1.85, 2.3.1.86 | EBC_RS03235 and fabG [EBC_RS10075] and EBC_RS11075 and EBC_RS20160 and EBC_RS07710 and EBC_RS08585 and EBC_RS00135 and EBC_RS04380 and EBC_RS16005 and EBC_RS04385 and EBC_RS12545 and EBC_RS12575 and EBC_RS00130 and EBC_RS12605 and EBC_RS10405 and EBC_RS25120 | -
rxn05350_c0: hexanoyl-[acyl-carrier protein]:malonyl-[acyl-carrier-protein] C-acyltransferase (decarboxylating) | H+ + Hexanoyl-ACP + Malonyl-acyl-carrierprotein- => CO2 + 3-oxooctanoyl-acp + ACP | cytosol | 2.3.1.179, 2.3.1.180, 2.3.1.41 | (fabF [EBC_RS12725] and EBC_RS10065 and fabF [EBC_RS10085]) or fabB [EBC_RS17340] | -
rxn05341_c0: (3R)-3-Hydroxyoctanoyl-[acyl-carrier-protein]:NADP+ oxidoreductase | NADP + (R)-3-Hydroxyoctanoyl-[acyl-carrier protein] <=> NADPH + H+ + 3-oxooctanoyl-acp | cytosol | 1.1.1.100, 2.3.1.85, 2.3.1.86 | EBC_RS03235 and fabG [EBC_RS10075] and EBC_RS11075 and EBC_RS20160 and EBC_RS07710 and EBC_RS08585 and EBC_RS00135 and EBC_RS04380 and EBC_RS16005 and EBC_RS04385 and EBC_RS12545 and EBC_RS12575 and EBC_RS00130 and EBC_RS12605 and EBC_RS10405 and EBC_RS25120 | -
rxn05348_c0: Decanoyl-[acyl-carrier protein]:malonyl-[acyl-carrier-protein] C-acyltransferase (decarboxylating) | Decanoyl-ACP + Malonyl-acyl-carrierprotein- => CO2 + 3-oxododecanoyl-acp + ACP | cytosol | 2.3.1.179, 2.3.1.180, 2.3.1.41 | (fabF [EBC_RS12725] and EBC_RS10065 and fabF [EBC_RS10085]) or fabB [EBC_RS17340] | -
rxn05340_c0: (3R)-3-Hydroxydodecanoyl-[acyl-carrier-protein]:NADP+ oxidoreductase | NADP + D-3-Hydroxydodecanoyl-[acp] <=> NADPH + 3-oxododecanoyl-acp | cytosol | 1.1.1.100, 2.3.1.85, 2.3.1.86 | fabG [EBC_RS10075] and EBC_RS03235 and EBC_RS20160 and EBC_RS11075 and EBC_RS00135 and EBC_RS07710 and EBC_RS08585 and EBC_RS04380 and EBC_RS16005 and EBC_RS04385 and EBC_RS12545 and EBC_RS12605 and EBC_RS12575 and EBC_RS10405 and EBC_RS25120 and EBC_RS00130 | -
rxn05344_c0: Tetradecanoyl-[acyl-carrier protein]:malonyl-[acyl-carrier-protein] C-acyltransferase (decarboxylating) | Myristoyl-ACP + Malonyl-acyl-carrierprotein- => CO2 + 3-oxohexadecanoyl-acp + ACP | cytosol | 2.3.1.179, 2.3.1.180, 2.3.1.41 | (fabF [EBC_RS12725] and EBC_RS10065 and fabF [EBC_RS10085]) or fabB [EBC_RS17340] | -
rxn05336_c0: (3R)-3-Hydroxypalmitoyl-[acyl-carrier-protein]:NADP+ oxidoreductase | NADP + R-3-hydroxypalmitoyl-acyl-carrierprotein- <=> NADPH + 3-oxohexadecanoyl-acp | cytosol | 1.1.1.100, 2.3.1.85, 2.3.1.86 | fabG [EBC_RS10075] and EBC_RS03235 and EBC_RS20160 and EBC_RS11075 and EBC_RS00135 and EBC_RS08585 and EBC_RS07710 and EBC_RS04380 and EBC_RS16005 and EBC_RS04385 and EBC_RS12545 and EBC_RS12605 and EBC_RS00130 and EBC_RS12575 and EBC_RS10405 and EBC_RS25120 | -
rxn05343_c0: Octanoyl-[acyl-carrier protein]:malonyl-[acyl-carrier-protein] C-acyltransferase (decarboxylating) | Octanoyl-ACP + Malonyl-acyl-carrierprotein- => CO2 + 3-oxodecanoyl-acp + ACP | cytosol | 2.3.1.179, 2.3.1.180, 2.3.1.41 | (fabF [EBC_RS12725] and EBC_RS10065 and fabF [EBC_RS10085]) or fabB [EBC_RS17340] | -
rxn05338_c0: (3R)-3-Hydroxydecanoyl-[acyl-carrier-protein]:NADP+ oxidoreductase | NADP + (R)-3-Hydroxydecanoyl-[acyl-carrier protein] <=> NADPH + H+ + 3-oxodecanoyl-acp | cytosol | 1.1.1.100, 2.3.1.85, 2.3.1.86 | EBC_RS03235 and fabG [EBC_RS10075] and EBC_RS11075 and EBC_RS20160 and EBC_RS07710 and EBC_RS08585 and EBC_RS00135 and EBC_RS04380 and EBC_RS16005 and EBC_RS04385 and EBC_RS12545 and EBC_RS12575 and EBC_RS00130 and EBC_RS12605 and EBC_RS10405 and EBC_RS25120 | -
rxn09450_c0: fatty-acid--CoA ligase (hexadecenoate), peroxisomal | ATP + CoA + hexadecenoate => PPi + AMP + Hexadecenoyl-CoA | cytosol | - | EBC_RS04780 and fadD [EBC_RS13980] and EBC_RS20300 | -
rxn00947_c0: Palmitate:CoA ligase (AMP-forming) | ATP + CoA + Palmitate => PPi + AMP + H+ + Palmitoyl-CoA | cytosol | 6.2.1.3 | EBC_RS04780 and fadD [EBC_RS13980] and EBC_RS20300 | -